EMBL GEMs Campylobacter lari RM2100 RM2100 ATCC BAA 1060D: Valine, leucine, and isoleucine metabolism
Organism: Campylobacter lari RM2100 RM2100 ATCC BAA 1060D
11 reactions and 7 genes.
The model file names no subsystems; reactions are grouped by the subsystem or pathway that their identifiers have in BiGG, VMH, KEGG or MetaCyc, so a group may be only a fragment of its pathway.

- H+ + 2 Pyruvate -> (S)-2-Acetolactate + CO2 in the cytosol. Acetolactate synthase (EC 2.2.1.6), encoded by WP_012661522.1 and WP_012661523.1.
- (R)-2,3-Dihydroxy-3-methylbutanoate + NADP+ <-> (S)-2-Acetolactate + H+ + NADPH in the cytosol. Ketol-acid reductoisomerase (2,3-dihydroxy-3-methylbutanoate) (EC 1.1.1.86), encoded by WP_012661655.1.
- (R)-2,3-Dihydroxy-3-methylbutanoate -> 3-Methyl-2-oxobutanoate + H2O in the cytosol. Dihydroxy-acid dehydratase (2,3-dihydroxy-3-methylbutanoate) (EC 4.2.1.9), encoded by WP_012662227.1.
- 2-Oxoglutarate + L-Valine <-> 3-Methyl-2-oxobutanoate + L-Glutamate in the cytosol. Valine transaminase (EC 2.6.1.6), encoded by WP_012662102.1.
- 2-Oxoglutarate + L-Isoleucine <-> (S)-3-Methyl-2-oxopentanoate + L-Glutamate in the cytosol. Isoleucine transaminase (EC 2.6.1.42), encoded by WP_012662102.1.
- 2-Oxoglutarate + L-Leucine <-> 4-Methyl-2-oxopentanoate + L-Glutamate in the cytosol. Leucine transaminase (EC 2.6.1.67), no gene assigned.
- 4-Methyl-2-oxopentanoate + L-Glutamate -> 2-Oxoglutarate + L-Leucine in the cytosol. Leucine transaminase (irreversible) (EC 2.6.1.67), encoded by WP_012662102.1.
- L-Threonine -> 2-Oxobutanoate + Ammonium in the cytosol. L-threonine deaminase (EC 4.3.1.19), encoded by WP_012660837.1 or WP_012661672.1.
- 2-Oxobutanoate + H+ + Pyruvate -> (S)-2-Aceto-2-hydroxybutanoate + CO2 in the cytosol. 2-aceto-2-hydroxybutanoate synthase (EC 2.2.1.6), encoded by WP_012661522.1 and WP_012661523.1.
- (S)-2-Aceto-2-hydroxybutanoate + H+ + NADPH <-> (R)-2,3-Dihydroxy-3-methylpentanoate + NADP+ in the cytosol. Ketol-acid reductoisomerase (2-Acetolactate) (EC 1.1.1.86), encoded by WP_012661655.1.
- (R)-2,3-Dihydroxy-3-methylpentanoate -> (S)-3-Methyl-2-oxopentanoate + H2O in the cytosol. Dihydroxy-acid dehydratase (2,3-dihydroxy-3-methylpentanoate) (EC 4.2.1.9), encoded by WP_012662227.1.

Genes: WP_012661522.1, WP_012661523.1, WP_012662227.1, WP_012662102.1, WP_012661655.1, WP_012660837.1, WP_012661672.1